One subsystem of flattened_model_test (manuelgloeckler/ncmw), a genome-scale metabolic model of an organism or community that the file does not name: 9 reactions and 11 genes.

1. glucuronate isomerase (D-galacturonate)
   D-Galacturonate_C6H10O7 ⇌ D-Tagaturonate_C6H10O7  (cytosol)
   Genes: FAEPRAA2165_01103

2. tagaturonate reductase
   NAD+_C21H27N7O14P2 + D-Altronate_C6H12O7 ⇌ H+ + NADH_C21H29N7O14P2 + D-Tagaturonate_C6H10O7  (cytosol)
   Genes: FAEPRAA2165_01101

3. Mannonate oxidoreductase
   NAD+_C21H27N7O14P2 + D-Mannonate_C6H12O7 ⇌ H+ + NADH_C21H29N7O14P2 + D-Fructuronate_C6H10O7  (cytosol)
   Genes: FAEPRAA2165_01081

4. glucuronate isomerase (D-glucuronate)
   D-Glucuronate_C6H10O7 ⇌ D-Fructuronate_C6H10O7  (cytosol)
   Genes: FAEPRAA2165_01103

5. altronate hydrolase
   D-Altronate_C6H12O7 → H2O_H2O + 2-Dehydro-3-deoxy-D-gluconate_C6H10O6  (cytosol)
   Genes: FAEPRAA2165_01100

6. 2-dehydro-3-deoxygluconokinase
   ATP_C10H16N5O13P3 + 2-Dehydro-3-deoxy-D-gluconate_C6H10O6 → ADP_C10H15N5O10P2 + H+ + 2-Dehydro-3-deoxy-D-gluconate 6-phosphate_C6H11O9P  (cytosol)
   Genes: FAEPRAA2165_01089 and FAEPRAA2165_03443

7. 2-dehydro-3-deoxy-phosphogluconate aldolase
   2-Dehydro-3-deoxy-D-gluconate 6-phosphate_C6H11O9P → Pyruvate_C3H4O3 + Glyceraldehyde 3-phosphate_C3H7O6P  (cytosol)
   Genes: FAEPRAA2165_01088

8. D-glucuronate transport via proton symport, reversible (periplasm)
   ATP_C10H16N5O13P3 [cytosol] + H2O_H2O [cytosol] + D-Glucuronate_C6H10O7 [extraorganism] → ADP_C10H15N5O10P2 [cytosol] + H+ [cytosol] + Phosphate_H3O4P [cytosol] + D-Glucuronate_C6H10O7 [cytosol]
   Genes: FAEPRAA2165_02866 and FAEPRAA2165_02868 and FAEPRAA2165_02869

9. D-mannonate hydrolyase
   D-Mannonate_C6H12O7 → H2O_H2O + 2-Dehydro-3-deoxy-D-gluconate_C6H10O6  (cytosol)
   Genes: FAEPRAA2165_01082

Genes: FAEPRAA2165_02866, FAEPRAA2165_02868, FAEPRAA2165_02869, FAEPRAA2165_01103, FAEPRAA2165_01101, FAEPRAA2165_01100, FAEPRAA2165_01082, FAEPRAA2165_01081, FAEPRAA2165_01089, FAEPRAA2165_03443, FAEPRAA2165_01088

Subsystem: Glucuronate